Pathway: Nicotinate and nicotinamide metabolism - Mesomycoplasma hyopneumoniae 7448
KEGG pathway mhp00760
Organism: Mesomycoplasma hyopneumoniae 7448 (Prokaryotes > Bacteria > Mycoplasmatota > Mesomycoplasma)
Projected from a reference pathway through KEGG orthologs, so not all of it need apply to this organism.
Only part of this genome's gene assignments is listed here.
Class: Metabolism > Metabolism of cofactors and vitamins

Reactions:
* Deamino-NAD+ => NAD+. ATP + Deamino-NAD+ + Ammonia <=> AMP + Diphosphate + NAD+ (R00189, EC 6.3.1.5). Catalysed by NAD+ synthase: nadE (MHP7448_0473).
* Nicotinate D-ribonucleoside <=> Nicotinate. Nicotinate D-ribonucleoside + Orthophosphate <=> Nicotinate + alpha-D-Ribose 1-phosphate + H+ (R02295, EC 2.4.2.1). Catalysed by purine-nucleoside phosphorylase: deoD (MHP7448_0084).
* Nicotinamide-beta-riboside <=> Nicotinamide. Nicotinamide-beta-riboside + Orthophosphate <=> Nicotinamide + alpha-D-Ribose 1-phosphate (R02294, EC 2.4.2.1). Catalysed by purine-nucleoside phosphorylase: deoD.
